Organism: Homo sapiens
Category: Metabolic

Description:
A triglyceride (TG, triacylglycerol, TAG, or triacylglyceride) is an ester derived from glycerol and three fatty acids. Triglycerides are the main constituents of body fat in humans and other animals, as well as vegetable fat. They are also present in the blood to enable the bidirectional transference of adipose fat and blood glucose from the liver, and are a major component of human skin oils. (Wikipedia) De novo biosynthesis of triglycerides is also known as the phosphatidic acid pathway, and it is mainly associated with the liver and adipose tissue. All membrane-localized enzymes are coloured dark green in the image. First, dihydroxyacetone phosphate (or glycerone phosphate) from glycolysis is used by the cytosolic enzyme glycerol-3-phosphate dehydrogenase [NAD(+)] to synthesize sn-glycerol 3-phosphate. Second, the mitochondrial outer membrane enzyme glycerol-3-phosphate acyltransferase esterifies an acyl-group to the sn-1 position of sn-glycerol 3-phosphate to form 1-acyl-sn-glycerol 3-phosphate (lysophosphatidic acid or LPA). The next three steps are localized to the endoplasmic reticulum membrane. The enzyme 1-acyl-sn-glycerol-3-phosphate acyltransferase converts LPA into phosphatidic acid (1,2-diacyl-sn-glycerol 3-phosphate) by esterifying an acyl-group to the sn-2 position of the glycerol backbone. Next, magnesium-dependent phosphatidate phosphatase catalyzes the conversion of phosphatidic acid into diacylglycerol. Last, the enzyme diacylglycerol O-acyltransferase synthesizes triacylglycerol from diacylglycerol and a fatty acyl-CoA.

Steps:
1. NADH + Dihydroxyacetone phosphate + Hydrogen Ion => NAD + Glycerol 3-phosphate; catalyst: Glycerol-3-phosphate dehydrogenase [NAD(+)], cytoplasmic (GPD1)
2. Pentadecanoyl-CoA + Glycerol 3-phosphate => Coenzyme A + LPA(15:0/0:0); catalyst: Glycerol-3-phosphate acyltransferase 1, mitochondrial (GPAM)
3. LPA(15:0/0:0) + Docosadienoyl-CoA => Coenzyme A + PA(15:0/22:2(13Z,16Z)); catalyst: 1-acyl-sn-glycerol-3-phosphate acyltransferase alpha (AGPAT1)
4. Water + PA(15:0/22:2(13Z,16Z)) => DG(15:0/22:2(13Z,16Z)/0:0) + Phosphate; catalyst: Phosphatidate phosphatase LPIN1 (LPIN1)
5. Linoleoyl-CoA + DG(15:0/22:2(13Z,16Z)/0:0) => Coenzyme A + TG(15:0/22:2(13Z,16Z)/18:2(9Z,12Z)); catalyst: Diacylglycerol O-acyltransferase 1 (DGAT1)

Linked pathways:
Glycolysis via Dihydroxyacetone phosphate

Proteins:
Glycerol-3-phosphate acyltransferase 1, mitochondrial (GPAM, Q9HCL2); Glycerol-3-phosphate dehydrogenase [NAD(+)], cytoplasmic (GPD1, P21695); 1-acyl-sn-glycerol-3-phosphate acyltransferase alpha (AGPAT1, Q99943); Diacylglycerol O-acyltransferase 1 (DGAT1, O75907); Phosphatidate phosphatase LPIN1 (LPIN1, Q14693)

Metabolites:
Coenzyme A; DG(15:0/22:2(13Z,16Z)/0:0); Dihydroxyacetone phosphate; Docosadienoyl-CoA; Glycerol 3-phosphate; Hydrogen Ion; LPA(15:0/0:0); Linoleoyl-CoA; NAD; NADH; PA(15:0/22:2(13Z,16Z)); Pentadecanoyl-CoA; Phosphate; TG(15:0/22:2(13Z,16Z)/18:2(9Z,12Z)); Water

References:
PMID 18238778, PMID 21873652, PMID 16214399, PMID 8944226, PMID 24549054, PMID 7772607, PMID 14702039, PMID 17974005

Pathway: De Novo Triacylglycerol Biosynthesis TG(15:0/22:2(13Z,16Z)/18:2(9Z,12Z)) (SMP0017394, PW018269)